Glycerolipid metabolism in Bacillus massiliosenegalensis JC6
Subsystem of EMBL GEMs Bacillus massiliosenegalensis JC6, a genome-scale metabolic model of Bacillus massiliosenegalensis JC6. It holds 3 reactions and 6 genes.
The model file names no subsystems; reactions are grouped by the subsystem or pathway that their identifiers have in BiGG, VMH, KEGG or MetaCyc, so a group may be only a fragment of its pathway.

- D-Glyceraldehyde + H+ + NADPH -> Glycerol + NADP+ in the cytosol. Alcohol dehydrogenase  glycerol  NADP (EC 1.1.1.72), encoded by WP_019152626.1 or WP_019153432.1.
- ATP + Dihydroxyacetone -> ADP + Dihydroxyacetone phosphate + H+ in the cytosol. Dihydroxyacetone kinase (EC 2.7.1.29), encoded by WP_019153555.1.
- D-Glyceraldehyde + H2O + NAD+ -> (R)-Glycerate + 2 H+ + NADH in the cytosol. D-Glyceraldehyde dehydrogenase (EC 1.2.1.3), encoded by WP_019153075.1 or WP_019153463.1 or WP_019155588.1.

Genes: WP_019152626.1, WP_019153432.1, WP_019153555.1, WP_019153075.1, WP_019153463.1, WP_019155588.1